Cell wall biosynthesis in Bacillus megaterium NBRC 15308 ATCC 14581
Subsystem of AGORA2 Bacillus megaterium NBRC 15308 ATCC 14581, a genome-scale metabolic model of Bacillus megaterium NBRC 15308 ATCC 14581, version 2.01. It holds 63 reactions and 33 genes.

- N-Acetyl-beta-D-mannosaminyl-1,4-N-acetyl-D- glucosaminyldiphosphoundecaprenol + 45 CDPglycerol ⇌ 45 CMP + 45 H+ + Prenol-45n teichoic acid in the cytosol. CDP-glycerol polyglycerophosphate glycerophosphotransferase, no gene assigned.
- 45 D-alanine + 45 ATP + Prenol-45n teichoic acid → 45 AMP + 45 H2O + 45 Diphosphate + Prenol-45n teichoic acid-alanine substituted in the cytosol. D-alanine-polyphosphoribitol ligase, no gene assigned.
- Peptidoglycan polymer (n-1 subunits) + Prenol-45n teichoic acid-alanine substituted ⇌ glycerol teichoic acid (n=45), linked, D-ala substituted + Undecaprenyl phosphate in the cytosol. Teichoic acid D-alanine substituted export, encoded by BMT_RS09960 and BMT_RS09965.
- UDP-N-acetyl-alpha-D-glucosamine(2-) + Undecaprenyl phosphate → UMP + Undecaprenyl diphospho N-acetyl-glucosamine in the cytosol. UDP-N-acetylglucosamine:undecaprenylphosphate N-acetylglucosamine -1-phosphate transferase (EC 2.7.8.33), encoded by BMT_RS03230.
- H2O + 30 UDP-N-acetyl-D-galactosamine(2-) + 30 UDPglucose ⇌ minor teichoic acid (acetylgalactosamine glucose phosphate, n=30) + 30 UDP + 30 UMP in the cytosol. Minor teichoic acid synthesis (n=30), no gene assigned.
- 45 UDP-N-acetyl-D-galactosamine(2-) + 45 UDP-D-glucuronate ⇌ 45 H+ + teichuronic acid (GlcA + GalNac, 45 repeating unit) + 45 UDP + 45 UMP in the cytosol. teichuronic acid n=45 unlinked GalNAc-GlcA repeated, encoded by BMT_RS09910 and unknown gene and BMT_RS09915 and unknown genes.
- UDP-N-acetylmuramoyl-L-alanyl-gamma-D-glutamyl-L-lysyl-D-alanyl-D-alanine + Undecaprenyl phosphate → Undecaprenyl-diphospho-N-acetylmuramoyl-L-alanyl-gamma-D-glutamyl-L-lysyl-D-alanyl-D-alanine + UMP in the cytosol. phospho-N-acetylmuramoyl-pentapeptide-transferase (gamma-glutamate) (EC 2.7.8.13), encoded by BMT_RS27720.
- Undecaprenyl-diphospho-N-acetylmuramoyl-L-alanyl-gamma-D-glutamyl-L-lysyl-D-alanyl-D-alanine + UDP-N-acetyl-alpha-D-glucosamine(2-) → H+ + Undecaprenyl-diphospho-N-acetylmuramoyl-(N-acetylglucosamine)-L-alanyl-gamma-D-glutamyl-L-lysyl-D-alanyl-D-alanine + UDP in the cytosol. UDP-N-acetylglucosamine-N-acetylmuramyl-(pentapeptide)pyrophosphoryl-undecaprenol N-acetylglucosamine transferase (EC 2.4.1.227), encoded by BMT_RS19900.
- ATP + Ammonium + Undecaprenyl-diphospho-N-acetylmuramoyl-(N-acetylglucosamine)-L-alanyl-gamma-D-glutamyl-L-lysyl-D-alanyl-D-alanine → ADP + H+ + phosphate + Undecaprenyl-diphospho-N-acetylmuramoyl-(N-acetylglucosamine)-L-alanyl-D-isoglutaminyl-L-lysyl-D-alanyl-D-alanine in the cytosol. glutamine synthetase (uaaGgla) (EC 6.3.1.2), encoded by BMT_RS28625.
- Undecaprenyl phosphate + UDP-N-acetylmuramoyl-L-alanyl-D-glutamyl-meso-2,6-diaminopimeloyl-D-alanyl-D-alanine → Undecaprenyl-diphospho-N-acetylmuramoyl-L-alanyl-D-glutamyl-meso-2,6-diaminopimeloyl-D-alanyl-D-alanine + UMP in the cytosol. phospho-N-acetylmuramoyl-pentapeptide-transferase (meso-2,6-diaminopimelate) (EC 2.7.8.13), encoded by BMT_RS27720.
- UDP-N-acetyl-alpha-D-glucosamine(2-) + Undecaprenyl-diphospho-N-acetylmuramoyl-L-alanyl-D-glutamyl-meso-2,6-diaminopimeloyl-D-alanyl-D-alanine → H+ + Undecaprenyl-diphospho-N-acetylmuramoyl-(N-acetylglucosamine)-L-ala-D-glu-meso-2,6-diaminopimeloyl-D-ala-D-ala + UDP in the cytosol. UDP-N-acetylglucosamine-N-acetylmuramyl-(pentapeptide)pyrophosphoryl-undecaprenol N-acetylglucosamine transferase (EC 2.4.1.227), encoded by BMT_RS19900.
- ATP + Ammonium + Undecaprenyl-diphospho-N-acetylmuramoyl-(N-acetylglucosamine)-L-ala-D-glu-meso-2,6-diaminopimeloyl-D-ala-D-ala → ADP + H+ + phosphate + Undecaprenyl-diphospho-N-acetylmuramoyl-(N-acetylglucosamine)-L-alanyl-D-glutaminyl-meso-2,6-diaminopimeloyl-D-alanyl-D-alanine in the cytosol. glutamine synthetase (uaagmda) (EC 6.3.1.2), encoded by BMT_RS28625.
- Peptidoglycan polymer (n-1 subunits) + H+ + Undecaprenyl-diphospho-N-acetylmuramoyl-(N-acetylglucosamine)-L-ala-D-glu-meso-2,6-diaminopimeloyl-D-ala-D-ala → Peptidoglycan polymer (n subunits) + CO2 + Undecaprenyl diphosphate in the cytosol. Peptidoglycan subunit synthesis, encoded by BMT_RS06330 or BMT_RS09780 or BMT_RS00980 or BMT_RS14680.
- H2O + Undecaprenyl diphosphate → H+ + phosphate + Undecaprenyl phosphate in the cytosol. undecaprenyl-diphosphatase (EC 3.6.1.27), encoded by BMT_RS07135 or BMT_RS26790.
- Peptidoglycan polymer (n-1 subunits) + Prenol-45n teichoic acid-glucose substituted ⇌ glycerol teichoic acid (n=45), linked, glucose substituted + Undecaprenyl phosphate in the cytosol. Teichoic acid glucose substituted export, encoded by BMT_RS09965 and BMT_RS09960.
- Peptidoglycan polymer (n-1 subunits) + Prenol-45n teichoic acid ⇌ glycerol teichoic acid (n=45), linked, unsubstituted + Undecaprenyl phosphate in the cytosol. Teichoic acid unsubstituted export, encoded by BMT_RS09965 and BMT_RS09960.
- Prenol-45n teichoic acid + 45 UDPglucose ⇌ 45 H+ + Prenol-45n teichoic acid-glucose substituted + 45 UDP in the cytosol. Polyglycerol-phosphate alpha-glucosyltransferase, no gene assigned.
- Ethanolamine → Acetaldehyde + Ammonium in the cytosol. Ethanolamine ammonia-lyase (EC 4.3.1.7), encoded by BMT_RS08590 or BMT_RS08595.
- Acetyl-CoA + D-Glucosamine 1-phosphate → N-Acetyl-D-glucosamine 1-phosphate + CoA + H+ in the cytosol. glucosamine-1-phosphate N-acetyltransferase (EC 2.3.1.157), encoded by BMT_RS04370 and BMT_RS04370.
- ATP + Ammonium + Undecaprenyl-diphospho-N-acetylmuramoyl-(N-acetylglucosamine)-L-alanyl-D-glutamyl-L-lysyl-D-alanyl-D-alanine → ADP + H+ + phosphate + Undecaprenyl-diphospho-N-acetylmuramoyl-(N-acetylglucosamine)-L-alanyl-D-glutaminyl-L-lysyl-D-alanyl-D-alanine in the cytosol. glutamine synthetase (uaaAgld) (EC 6.3.1.2), encoded by BMT_RS28625.
- Glycerol 3-phosphate + fa6coa,Iso-C16:0 CoA Isohexadecanoyl-CoA ⇌ 1-hexadecanoyl-sn-glycerol 3-phosphate + CoA in the cytosol. Hexadecanoyl(palmitoyl)-glycerol-3-phosphate O-acyltransferase, encoded by (BMT_RS28000 or BMT_RS28005) and (BMT_RS15940 or BMT_RS08520 or BMT_RS13130).
- 1,2-Diisoheptadecanoyl-sn-glycerol + UDPglucose ⇌ H+ + Monoglucosyl-1,2 diisoheptadecanoylglycerol + UDP in the cytosol. isoheptadecanoyl-UDP-glucosyltransferase (monoglucosyl), encoded by BMT_RS14700 or BMT_RS03730 or BMT_RS17550.
- Monoglucosyl-1,2 diisoheptadecanoylglycerol + UDPglucose ⇌ Diglucosyl-1,2 diisoheptadecanoylglycerol + H+ + UDP in the cytosol. isoheptadecanoyl-UDP-glucosyltransferase (diglucosyl), encoded by BMT_RS17550 or BMT_RS14700 or BMT_RS03730.
- 24 CDPglycerol + Diglucosyl-1,2 diisoheptadecanoylglycerol ⇌ 24 CMP + 24 H+ + Isoheptadecanoyllipoteichoic acid (n=24), linked, unsubstituted in the cytosol. isoheptadecanoyl-lipoteichoic acid synthesis (n=24), linked, unsubstituted (EC 2.7.8.12), no gene assigned.
- Isoheptadecanoyllipoteichoic acid (n=24), linked, unsubstituted + 24 UDPglucose ⇌ 24 H+ + Isoheptadecanoyllipoteichoic acid (n=24), linked, glucose substituted + 24 UDP in the cytosol. Isoheptadecanoyl-lipoteichoic acid synthesis n=24 linked glucose substituted, no gene assigned.
- 24 D-alanine + 24 ATP + Isoheptadecanoyllipoteichoic acid (n=24), linked, unsubstituted → 24 AMP + 24 H2O + Isoheptadecanoyllipoteichoic acid (n=24), linked, D-alanine substituted + 24 Diphosphate in the cytosol. Isoheptadecanoyl-lipoteichoic acid synthesis n=24 unlinked D-alanine substituted, no gene assigned.
- Isoheptadecanoyllipoteichoic acid (n=24), linked, unsubstituted + 24 UDP-N-acetyl-alpha-D-glucosamine(2-) ⇌ 24 H+ + Isoheptadecanoyllipoteichoic acid (n=24), linked, N-acetyl-D-glucosamine + 24 UDP in the cytosol. isoheptadecanoyl-lipoteichoic acid synthesis (n=24), linked, N-acetylglucosamine substituted (EC 2.7.8.-), encoded by BMT_RS03230.
- 1,2-Diisopentadecanoyl-sn-glycerol + UDPglucose ⇌ H+ + Monoglucosyl-1,2 diisopentadecanoylglycerol + UDP in the cytosol. isopentadecanoyl-UDP-glucosyltransferase (monoglucosyl), encoded by BMT_RS03730 or BMT_RS14700 or BMT_RS17550.
- Monoglucosyl-1,2 diisopentadecanoylglycerol + UDPglucose ⇌ Diglucosyl-1,2 diisopentadecanoylglycerol + H+ + UDP in the cytosol. isopentadecanoyl-UDP-glucosyltransferase (diglucosyl), encoded by BMT_RS03730 or BMT_RS14700 or BMT_RS17550.
- 1,2-Diisotetradecanoyl-sn-glycerol + UDPglucose ⇌ H+ + Monoglucosyl-1,2 diisotetradecanoylglycerol + UDP in the cytosol. isotetradecanoyl-UDP-glucosyltransferase (monoglucosyl), encoded by BMT_RS17550 or BMT_RS14700 or BMT_RS03730.
- Monoglucosyl-1,2 diisotetradecanoylglycerol + UDPglucose ⇌ Diglucosyl-1,2 diisotetradecanoylglycerol + H+ + UDP in the cytosol. isotetradecanoyl-UDP-glucosyltransferase (diglucosyl), encoded by BMT_RS03730 or BMT_RS14700 or BMT_RS17550.
- 1,2-Diisohexadecanoyl-sn-glycerol + UDPglucose ⇌ H+ + Monoglucosyl-1,2 diisohexadecanoylglycerol + UDP in the cytosol. isohexadecanoyl-UDP-glucosyltransferase (monoglucosyl), encoded by BMT_RS03730 or BMT_RS14700 or BMT_RS17550.
- Monoglucosyl-1,2 diisohexadecanoylglycerol + UDPglucose ⇌ Diglucosyl-1,2 diisohexadecanoylglycerol + H+ + UDP in the cytosol. isohexadecanoyl-UDP-glucosyltransferase (diglucosyl), encoded by BMT_RS17550 or BMT_RS14700 or BMT_RS03730.
- 1,2-Diacyl-sn-glycerol (ditetradecanoyl, n-C14:0) + UDPglucose ⇌ H+ + Monoglucosyl-1,2 dimyristoylglycerol + UDP in the cytosol. Myristoyl-UDP-glucosyltransferase monoglucosyl, encoded by BMT_RS17550 or BMT_RS03730 or BMT_RS14700.
- Monoglucosyl-1,2 dimyristoylglycerol + UDPglucose ⇌ Diglucosyl-1,2 dimyristoylglycerol + H+ + UDP in the cytosol. Myristoyl-UDP-glucosyltransferase diglucosyl, encoded by BMT_RS14700 or BMT_RS03730 or BMT_RS17550.
- D-Glucosamine 1-phosphate ⇌ D-Glucosamine 6-phosphate in the cytosol. phosphoglucosamine mutase (EC 5.4.2.10), encoded by BMT_RS27130.
- 1,2-Diacyl-sn-glycerol (dihexadecanoyl, n-C16:0) + UDPglucose ⇌ H+ + Monoglucosyl-1,2 dipalmitoylglycerol + UDP in the cytosol. Palmitoyl-UDP-glucosyltransferase monoglucosyl, encoded by BMT_RS17550 or BMT_RS03730 or BMT_RS14700.
- Monoglucosyl-1,2 dipalmitoylglycerol + UDPglucose ⇌ Diglucosyl-1,2 dipalmitoylglycerol + H+ + UDP in the cytosol. Palmitoyl-UDP-glucosyltransferase diglucosyl, encoded by BMT_RS17550 or BMT_RS03730 or BMT_RS14700.
- Glycerol 3-phosphate + Stearoyl-CoA (n-C18:0CoA) → 1-octadecanoyl-sn-glycerol 3-phosphate + CoA in the cytosol. Stearoyl-glycerol-3-phosphate O-acyltransferase, encoded by (BMT_RS13130 or BMT_RS08520 or BMT_RS15940) and (BMT_RS28005 or BMT_RS28000).
- 1,2-Diacyl-sn-glycerol (dioctadecanoyl, n-C18:0) + UDPglucose → H+ + Monoglucosyl-1,2 distearoylglycerol + UDP in the cytosol. Stearoyl-UDP-glucosyltransferase monoglucosyl, encoded by BMT_RS14700 or BMT_RS03730 or BMT_RS17550.
- Monoglucosyl-1,2 distearoylglycerol + UDPglucose → Diglucosyl-1,2 distearoylglycerol + H+ + UDP in the cytosol. Stearoyl-UDP-glucosyltransferase diglucosyl, encoded by BMT_RS14700 or BMT_RS03730 or BMT_RS17550.
- 24 CDPglycerol + Diglucosyl-1,2 distearoylglycerol ⇌ 24 CMP + 24 H+ + Stearoyllipoteichoic acid (n=24), linked, unsubstituted in the cytosol. stearoyl-lipoteichoic acid synthesis (n=24), linked, unsubstituted (EC 2.7.8.12), no gene assigned.
- Stearoyllipoteichoic acid (n=24), linked, unsubstituted + 24 UDPglucose ⇌ 24 H+ + Stearoyllipoteichoic acid (n=24), linked, glucose substituted + 24 UDP in the cytosol. Stearoyl-lipoteichoic acsd synthesis n=24 linked glucose substituted, no gene assigned.
- 24 D-alanine + 24 ATP + Stearoyllipoteichoic acid (n=24), linked, unsubstituted → 24 AMP + 24 H2O + 24 Diphosphate + Stearoyllipoteichoic acid (n=24), linked, D-alanine substituted in the cytosol. Stearoyl-lipoteichoic acid synthesis n=24 unlinked D-alanine substituted, no gene assigned.
- Stearoyllipoteichoic acid (n=24), linked, unsubstituted + 24 UDP-N-acetyl-alpha-D-glucosamine(2-) ⇌ 24 H+ + Stearoyllipoteichoic acid (n=24), linked, N-acetyl-D-glucosamine + 24 UDP in the cytosol. stearoyl-lipoteichoic acid synthesis (n=24), linked, N-acetylglucosamine substituted (EC 2.7.8.-), encoded by BMT_RS03230.
- Glycerol 3-phosphate + Tetradecanoyl-CoA (n-C14:0CoA) ⇌ 1-tetradecanoyl-sn-glycerol 3-phosphate + CoA in the cytosol. Tetradecanoyl-CoA(myristoyl)-glycerol-3-phosphate O-acyltransferase, encoded by (BMT_RS28005 or BMT_RS28000) and (BMT_RS15940 or BMT_RS08520 or BMT_RS13130).
- 24 CDPglycerol + Diglucosyl-1,2 dianteisoheptadecanoylglycerol ⇌ Anteisoheptadecanoyllipoteichoic acid (n=24), linked, unsubstituted + 24 CMP + 24 H+ in the cytosol. anteisoheptadecanoyl-lipoteichoic acid synthesis (n=24), linked, unsubstituted (EC 2.7.8.12), no gene assigned.
- Anteisoheptadecanoyllipoteichoic acid (n=24), linked, unsubstituted + 24 UDPglucose ⇌ Anteisoheptadecanoyllipoteichoic acid (n=24), linked, glucose substituted + 24 H+ + 24 UDP in the cytosol. Anteisoheptadecanoyl-lipoteichoic acid synthesis n=24 linked glucose substituted, no gene assigned.
- Anteisoheptadecanoyllipoteichoic acid (n=24), linked, unsubstituted + 24 D-alanine + 24 ATP → Anteisoheptadecanoyllipoteichoic acid (n=24), linked, D-alanine substituted + 24 AMP + 24 H2O + 24 Diphosphate in the cytosol. Anteisoheptadecanoyl-lipoteichoic acid synthesis n=24 unlinked D-alanine substituted, no gene assigned.
- Anteisoheptadecanoyllipoteichoic acid (n=24), linked, unsubstituted + 24 UDP-N-acetyl-alpha-D-glucosamine(2-) ⇌ Anteisoheptadecanoyllipoteichoic acid (n=24), linked, N-acetyl-D-glucosamine + 24 H+ + 24 UDP in the cytosol. anteisoheptadecanoyl-lipoteichoic acid synthesis (n=24), linked, N-acetylglucosamine substituted (EC 2.7.8.-), encoded by BMT_RS03230.
- Myristoyllipoteichoic acid (n=24), linked, unsubstituted + 24 UDP-N-acetyl-alpha-D-glucosamine(2-) ⇌ 24 H+ + Myristoyllipoteichoic acid (n=24), linked, N-acetyl-D-glucosamine + 24 UDP in the cytosol. myristoyl-lipoteichoic acid synthesis (n=24), linked, N-acetylglucosamine substituted (EC 2.7.8.-), encoded by BMT_RS03230.
- Palmitoyllipoteichoic acid (n=24), linked, unsubstituted + 24 UDP-N-acetyl-alpha-D-glucosamine(2-) ⇌ 24 H+ + Palmitoyllipoteichoic acid (n=24), linked, N-acetyl-D-glucosamine + 24 UDP in the cytosol. palmitoyl-lipoteichoic acid synthesis (n=24), linked, N-acetylglucosamine substituted (EC 2.7.8.-), encoded by BMT_RS03230.
- Anteisopentadecanoyllipoteichoic acid (n=24), linked, unsubstituted + 24 UDP-N-acetyl-alpha-D-glucosamine(2-) ⇌ Anteisopentadecanoyllipoteichoic acid (n=24), linked, N-acetyl-D-glucosamine + 24 H+ + 24 UDP in the cytosol. anteisopentadecanoyl-lipoteichoic acid synthesis (n=24), linked, N-acetylglucosamine substituted (EC 2.7.8.-), encoded by BMT_RS03230.
- Isotetradecanoyllipoteichoic acid (n=24), linked, unsubstituted + 24 UDP-N-acetyl-alpha-D-glucosamine(2-) ⇌ 24 H+ + Isotetradecanoyllipoteichoic acid (n=24), linked, N-acetyl-D-glucosamine + 24 UDP in the cytosol. isotetradecanoyl-lipoteichoic acid synthesis (n=24), linked, N-acetylglucosamine substituted (EC 2.7.8.-), encoded by BMT_RS03230.
- Isopentadecanoyllipoteichoic acid (n=24), linked, unsubstituted + 24 UDP-N-acetyl-alpha-D-glucosamine(2-) ⇌ 24 H+ + Isopentadecanoyllipoteichoic acid (n=24), linked, N-acetyl-D-glucosamine + 24 UDP in the cytosol. isopentadecanoyl-lipoteichoic acid synthesis (n=24), linked, N-acetylglucosamine substituted (EC 2.7.8.-), encoded by BMT_RS03230.
- Isohexadecanoyllipoteichoic acid (n=24), linked, unsubstituted + 24 UDP-N-acetyl-alpha-D-glucosamine(2-) ⇌ 24 H+ + Isohexadecanoyllipoteichoic acid (n=24), linked, N-acetyl-D-glucosamine + 24 UDP in the cytosol. isohexadecanoyl-lipoteichoic acid synthesis (n=24), linked, N-acetylglucosamine substituted (EC 2.7.8.-), encoded by BMT_RS03230.
- H+ + NADPH + UDP-N-acetyl-3-O-(1-carboxyvinyl)-D-glucosamine → NADP+ + UDP-N-acetylmuramate in the cytosol. UDP-N-acetylenolpyruvoylglucosamine reductase (EC 1.1.1.158), encoded by BMT_RS27735.
- L-alanine + ATP + UDP-N-acetylmuramate → ADP + H+ + phosphate + UDP-N-acetylmuramoyl-L-alanine in the cytosol. UDP-N-acetylmuramoyl-L-alanine synthetase (EC 6.3.2.8), encoded by BMT_RS02595.
- ATP + D-Glutamate + UDP-N-acetylmuramoyl-L-alanine → ADP + H+ + phosphate + UDP-N-acetylmuramoyl-L-alanyl-D-glutamate in the cytosol. UDP-N-acetylmuramoyl-L-alanyl-D-glutamate synthetase (EC 6.3.2.9), encoded by BMT_RS27725.
- meso-2,6-Diaminoheptanedioate + ATP + UDP-N-acetylmuramoyl-L-alanyl-D-glutamate → ADP + H+ + phosphate + UDP-N-acetylmuramoyl-L-alanyl-D-gamma-glutamyl-meso-2,6-diaminopimelate in the cytosol. UDP-N-acetylmuramoyl-L-alanyl-D-glutamyl-meso-2,6-diaminopimelate synthetase (EC 6.3.2.13), encoded by BMT_RS27715 or BMT_RS24330.
- D-Alanyl-D-alanine + ATP + UDP-N-acetylmuramoyl-L-alanyl-D-gamma-glutamyl-meso-2,6-diaminopimelate → ADP + H+ + phosphate + UDP-N-acetylmuramoyl-L-alanyl-D-glutamyl-meso-2,6-diaminopimeloyl-D-alanyl-D-alanine in the cytosol. UDP-N-acetylmuramoyl-L-alanyl-D-glutamyl-meso-2,6-diaminopimeloyl-D-alanyl-D-alanine synthetase (EC 6.3.2.15), no gene assigned.
- Farnesyl diphosphate + 8 Isopentenyl diphosphate → 8 Diphosphate + Undecaprenyl diphosphate in the cytosol. Undecaprenyl diphosphate synthase (EC 2.5.1.31), encoded by BMT_RS28315.
- 2-Octaprenyl-6-methoxy-1,4-benzoquinone + S-Adenosyl-L-methionine → 2-Octaprenyl-3-methyl-6-methoxy-1,4-benzoquinone + S-Adenosyl-L-homocysteine + H+ in the cytosol. URFGTT (EC 2.1.1.-), encoded by BMT_RS11885.